A KEGG organism pathway
Organism: Streptococcus sp. KHUD_012
Genes are placed on KEGG's reference pathway by orthology. The organism may not use every step.
Only part of this genome's gene assignments is listed here.

Reactions
- D-Alanine + (DAG)1 (Glc)2 (GlcNAc)1 (Gro)2 (*)1 (P)2 => (Ala)1 (DAG)1 (Glc)2 (GlcNAc)1 (Gro)2 (*)1 (P)2. ATP + D-Alanine + G13185 <=> AMP + Diphosphate + G13186 (R12812, EC 6.1.1.13). Catalysed by D-alanine--poly(phosphoribitol) ligase subunit 1: dltA (ABVF55_01585).
- D-Alanine + (DAG)1 (Gal)2 (Glc)1 (Gro)2 (*)1 (P)2 => (Ala)1 (DAG)1 (Gal)2 (Glc)1 (Gro)2 (*)1 (P)2. ATP + D-Alanine + G13192 <=> AMP + Diphosphate + G13193 (R12904, EC 6.1.1.13). Catalysed by D-alanine--poly(phosphoribitol) ligase subunit 1: dltA.
- D-Alanine + alpha-Glycosylated WTA => (Ala)1 (Glc)1 (GlcNAc)1 (Gro)2 (ManNAc)1 (*)1 (P)2 (PP-Und)1. ATP + D-Alanine + alpha-Glycosylated WTA <=> AMP + Diphosphate + G13180 (R12863, EC 6.1.1.13). Catalysed by D-alanine--poly(phosphoribitol) ligase subunit 1: dltA.
- D-Alanine + beta-Glycosylated WTA => (Ala)1 (Glc)1 (GlcNAc)1 (Gro)1 (ManNAc)1 (Rib-ol)2 (*)1 (P)3 (PP-Und)1. ATP + D-Alanine + beta-Glycosylated WTA <=> AMP + Diphosphate + G13171 (R12867, EC 6.1.1.13). Catalysed by D-alanine--poly(phosphoribitol) ligase subunit 1: dltA.
- D-Alanine + alpha-O-GlcNAcylated WTA => (Ala)1 (GlcNAc)2 (Gro)2 (ManNAc)1 (Rib-ol)1 (*)1 (P)3 (PP-Und)1. ATP + D-Alanine + alpha-O-GlcNAcylated WTA <=> AMP + Diphosphate + G13175 (R12871, EC 6.1.1.13). Catalysed by D-alanine--poly(phosphoribitol) ligase subunit 1: dltA.
- D-Alanine + beta-O-GlcNAcylated WTA => (Ala)1 (GlcNAc)2 (Gro)2 (ManNAc)1 (Rib-ol)1 (*)1 (P)3 (PP-Und)1. ATP + D-Alanine + beta-O-GlcNAcylated WTA <=> AMP + Diphosphate + G13177 (R12873, EC 6.1.1.13). Catalysed by D-alanine--poly(phosphoribitol) ligase subunit 1: dltA.
- D-Alanine + (GlcNAc)2 (Gro)2 (ManNAc)1 (Rib-ol)1 (*)1 (P)3 (PP-Und)1 => (Ala)1 (GlcNAc)2 (Gro)2 (ManNAc)1 (Rib-ol)1 (*)1 (P)3 (PP-Und)1. ATP + D-Alanine + G13178 <=> AMP + Diphosphate + G13179 (R12875, EC 6.1.1.13). Catalysed by D-alanine--poly(phosphoribitol) ligase subunit 1: dltA.

Name of this pathway: Teichoic acid biosynthesis - Streptococcus sp. KHUD_012
KEGG pathway stkd00552
Class: Metabolism > Glycan biosynthesis and metabolism

Teichoic acids (TAs) are a class of cell surface glycopolymers found in the cell wall of Gram-positive bacteria. They are anionic polymers consisting of glycerol phosphate (GroP) or ribitol phosphate (RboP) repeat units linked by phosphodiester bonds. There are two types of teichoic acids: wall teichoic acid (WTA), which is attached to peptidoglycan by a disaccharide linkage unit, and lipoteichoic acid (LTA), which is attached to the plasma membrane by the Glc-DAG anchor. The repat units of both WTA and LTA may further be modified by glycosyl residues and/or D-alanine esters, generating structural variations.
